ecoli_k12 (kshitijtandon/fisabio-gapseq-workshop): menaquinol-6 biosynthesis
Organism: an organism or community that the file does not name
3 reactions and 1 gene.

- S-Adenosyl-L-methionine + Demethylphylloquinone => H+ + S-Adenosyl-homocysteine + Vitamin K1 in the cytosol. rxn04674 (EC 2.1.1.163), encoded by YP_026269.1.
- S-Adenosyl-L-methionine + 2-Demethylmenaquinol 8 => H+ + S-Adenosyl-homocysteine + Menaquinol 8 in the cytosol. S-adenosylmethione:2-demthylmenaquinole methyltransferase (menaquinone 8) (EC 2.1.1.163), encoded by YP_026269.1.
- S-Adenosyl-L-methionine + 2-[(2E,6E,10E,14E,18E)-3,7,11,15,19,23-hexamethyltetracosa-2,6,10,14,18,22-hexaen-1-yl]naphthalene-1,4-diol => H+ + S-Adenosyl-homocysteine + Menaquinol6 in the cytosol. RXN-9220 (EC 2.1.1.163), encoded by YP_026269.1.